SRR9220342.asm1 (Gibbons-Lab/2021_microbiome_course_data): Nicotinate and nicotinamide metabolism
Organism: an organism or community that the file does not name
3 reactions and 2 genes.
The model file names no subsystems; reactions are grouped by the subsystem or pathway that their identifiers have in BiGG, VMH, KEGG or MetaCyc, so a group may be only a fragment of its pathway.

reaction | equation | compartment | EC | gene rule | PMID
L-aspartate oxidase | L-Aspartate + Nicotinamide adenine dinucleotide => 2 H+ + Iminoaspartate + Nicotinamide adenine dinucleotide - reduced | cytosol | 1.4.1.21 | k141_198_71 | -
L-aspartate oxidase | L-Aspartate + Nicotinamide adenine dinucleotide phosphate => 2 H+ + Iminoaspartate + Nicotinamide adenine dinucleotide phosphate - reduced | cytosol | 1.4.1.21 | k141_198_71 | -
NAPRTase (rev) | H+ + Nicotinate + 5-Phospho-alpha-D-ribose 1-diphosphate <=> Nicotinate D-ribonucleotide + Diphosphate | cytosol | 2.4.2.11 | k141_110_67 | -